One subsystem of GCF_000203855.3_ASM20385v3_genomic (zimmmermann-kogadeeva-group/GEMsembler), a genome-scale metabolic model of an organism or community that the file does not name: 3 reactions and 3 genes.

1. 2-deoxy-D-ribose-5-phosphate acetaldehyde-lyase (D-glyceraldehyde-3-phosphate-forming), EC 4.1.2.4
   deoxyribose-5-phosphate <-> Acetaldehyde + Glyceraldehyde3-phosphate  (cytosol)
   Genes: NC_004567.2_444089_444727

2. acetaldehyde:NAD+ oxidoreductase (CoA-acetylating), EC 1.2.1.10
   NAD + CoA + Acetaldehyde <-> H+ + NADH + Acetyl-CoA  (cytosol)
   Genes: NC_004567.2_3285171_3282625

3. butanal:NAD+ oxidoreductase (CoA-acylating), EC 1.2.1.57
   NAD + CoA + Butanal <-> H+ + NADH + Butyryl-CoA  (cytosol)
   Genes: NC_004567.2_3285183_3282649

Genes: NC_004567.2_3285171_3282625, NC_004567.2_444089_444727, NC_004567.2_3285183_3282649

Subsystem: 2-deoxy-D-ribose degradation I